A KEGG organism pathway
Organism: Microbulbifer sp. SH-1 (Prokaryotes > Bacteria > other Gammaproteobacteria > Microbulbifer)
Derived from the reference map by orthology, which does not show that the pathway is active here.
Only part of this genome's gene assignments is listed here.

Reaction sequence 1 (genes listed for only part of it):
Step 1: L-Glutamate => L-Glutamyl-tRNA(Glu). Reaction R05578.
Step 2: L-Glutamyl-tRNA(Glu) => (S)-4-Amino-5-oxopentanoate. Reaction R04109.
Step 3: (S)-4-Amino-5-oxopentanoate => 5-Aminolevulinate. 5-Aminolevulinate <=> (S)-4-Amino-5-oxopentanoate (R02272, EC 5.4.3.8). Catalysed by glutamate-1-semialdehyde 2,1-aminomutase: hemL (GNX18_11315).
Step 4: 5-Aminolevulinate => Porphobilinogen. 2 5-Aminolevulinate <=> Porphobilinogen + 2 H2O (R00036, EC 4.2.1.24). Catalysed by porphobilinogen synthase: hemB (GNX18_11330).
Step 5: Porphobilinogen => Hydroxymethylbilane. 4 Porphobilinogen + H2O <=> Hydroxymethylbilane + 4 Ammonia (R00084, EC 2.5.1.61). Catalysed by hydroxymethylbilane synthase: hemC (GNX18_12545).
Step 6: Hydroxymethylbilane => Uroporphyrinogen III. Reaction R03165.
Step 7: Uroporphyrinogen III => Coproporphyrinogen III. Uroporphyrinogen III <=> Coproporphyrinogen III + 4 CO2 (R03197, EC 4.1.1.37). Catalysed by uroporphyrinogen decarboxylase: hemE (GNX18_12435).
Step 8: Coproporphyrinogen III => Protoporphyrinogen IX. Coproporphyrinogen III + Oxygen <=> Protoporphyrinogen IX + 2 CO2 + 2 H2O (R03220, EC 1.3.3.3). Catalysed by coproporphyrinogen III oxidase: hemF (GNX18_13635).
Step 9: Protoporphyrinogen IX => Protoporphyrin. Protoporphyrinogen IX + 3 Acceptor <=> Protoporphyrin + 3 Reduced acceptor (R12605, EC 1.3.99.-). Catalysed by protoporphyrinogen IX oxidase: hemJ (GNX18_11305).
Step 10: Protoporphyrin => Heme. Reaction R00310.

Reaction sequence 2 (genes listed for only part of it):
Step 1: L-Glutamyl-tRNA(Glu) => (S)-4-Amino-5-oxopentanoate. Reaction R04109.
Step 2: (S)-4-Amino-5-oxopentanoate => 5-Aminolevulinate. Reaction R02272 (hemL), as in step 3 of reaction sequence 1.
Step 3: 5-Aminolevulinate => Porphobilinogen. Reaction R00036 (hemB), as in step 4 of reaction sequence 1.
Step 4: Porphobilinogen => Hydroxymethylbilane. Reaction R00084 (hemC), as in step 5 of reaction sequence 1.
Step 5: Hydroxymethylbilane => Uroporphyrinogen III. Reaction R03165.
Step 6: Uroporphyrinogen III => Precorrin 2. 2 S-Adenosyl-L-methionine + Uroporphyrinogen III <=> 2 S-Adenosyl-L-homocysteine + Precorrin 2 (R03194, EC 2.1.1.107). Catalysed by uroporphyrin-III C-methyltransferase / precorrin-2 dehydrogenase / sirohydrochlorin ferrochelatase: cobA (GNX18_04975).
Step 7: Precorrin 2 => Sirohydrochlorin. Precorrin 2 + NAD+ <=> Sirohydrochlorin + NADH + H+ (R03947, EC 1.3.1.76). Catalysed by uroporphyrin-III C-methyltransferase / precorrin-2 dehydrogenase / sirohydrochlorin ferrochelatase: cobA.
Step 8: Sirohydrochlorin => Siroheme. Siroheme + 2 H+ <=> Fe2+ + Sirohydrochlorin (R02864, EC 4.99.1.4). Catalysed by uroporphyrin-III C-methyltransferase / precorrin-2 dehydrogenase / sirohydrochlorin ferrochelatase: cobA.

Further reactions:
- Cob(II)yrinate a,c diamide => Adenosyl cobyrinate a,c diamide. 2 ATP + 2 Cob(II)yrinate a,c diamide + [Reduced NADPH---hemoprotein reductase] <=> 2 Triphosphate + 2 Adenosyl cobyrinate a,c diamide + [Oxidized NADPH---hemoprotein reductase] (R12184, EC 2.5.1.17). Catalysed by cob(I)alamin adenosyltransferase: cobO (GNX18_11135).
- Cob(I)yrinate a,c diamide => Adenosyl cobyrinate a,c diamide. Cob(I)yrinate a,c diamide + ATP <=> Adenosyl cobyrinate a,c diamide + Triphosphate (R05220, EC 2.5.1.17). Catalysed by cob(I)alamin adenosyltransferase: cobO.
- Uroporphyrinogen I => Coproporphyrinogen I. Uroporphyrinogen I <=> Coproporphyrinogen I + 4 CO2 (R04972, EC 4.1.1.37). Catalysed by uroporphyrinogen decarboxylase: hemE.
- Fe2+ => Fe3+. Oxygen + 4 Fe2+ + 4 H+ <=> 4 Fe3+ + 2 H2O (R00078, EC 1.16.3.1). Catalysed by bacterioferritin: bfr (GNX18_01545).
- Heme => Heme O. Heme + H2O + trans,trans-Farnesyl diphosphate <=> Heme O + Diphosphate (R07411, EC 2.5.1.141). Catalysed by heme o synthase: GNX18_13495.
- Cob(I)alamin => Cobamide coenzyme. ATP + Cob(I)alamin <=> Triphosphate + Cobamide coenzyme (R01492, EC 2.5.1.17). Catalysed by cob(I)alamin adenosyltransferase: cobO.
- Cobinamide => Adenosyl cobinamide. ATP + Cobinamide <=> Triphosphate + Adenosyl cobinamide (R07268, EC 2.5.1.17). Catalysed by cob(I)alamin adenosyltransferase: cobO.

Name of this pathway: Porphyrin metabolism - Microbulbifer sp. SH-1
KEGG pathway micl00860
Class: Metabolism > Metabolism of cofactors and vitamins

Porphyrins are a group of chemical compounds with the backbone ring structure consisting of four linked pyrrole units. Metal complexes of porphyrins, as well as those of corrinoids with the one-carbon shorter ring structure, play important biological roles. They include iron-containing heme, magnesium-containing chlorophyll, nickel-containing coenzyme F430 and cobalt-containing cobamide (such as vitamin B12 coenzyme) as shown in this map.
